One subsystem of bg11-EX_photon_e:95.61-control_28Context_Model (extrevaro/e-merlin), a genome-scale metabolic model of an organism or community that the file does not name: 6 reactions and 7 genes.
The model file names no subsystems; reactions are grouped by the subsystem or pathway that their identifiers have in BiGG, VMH, KEGG or MetaCyc, so a group may be only a fragment of its pathway.

- ATP C10H12N5O13P3 + Adenosine 5'-phosphosulfate -> ADP C10H12N5O10P2 + H+ + 3'-Phosphoadenylyl sulfate in the cytosol. Adenylyl-sulfate kinase (EC 2.7.1.25), encoded by SGL_RS03840.
- 3'-Phosphoadenylyl sulfate + Reduced thioredoxin -> 2 H+ + Adenosine 3',5'-bisphosphate + Sulfite + Oxidized thioredoxin in the cytosol. Phosphoadenylyl-sulfate reductase (thioredoxin) (EC 1.8.4.8), encoded by SGL_RS03060.
- H2O + Adenosine 3',5'-bisphosphate -> Phosphate + AMP C10H12N5O7P in the cytosol. 3',5'-bisphosphate nucleotidase (EC 3.1.3.7, 3.1.3.97), encoded by SGL_RS16880.
- Acetyl-CoA + L-Serine -> CoA + O-Acetyl-L-serine in the cytosol. Serine O-acetyltransferase (EC 2.3.1.30), encoded by SGL_RS10115.
- O-Acetyl-L-serine + Hydrogen sulfide -> H+ + Acetate + L-Cysteine in the cytosol. Cysteine synthase (EC 2.5.1.47, 2.5.1.65), encoded by SGL_RS02310 or SGL_RS06370.
- 2-Oxoglutarate + L-Cysteine <-> L-Glutamate + Mercaptopyruvate in the cytosol. Cysteine transaminase (EC 2.6.1.1, 2.6.1.3), encoded by SGL_RS13785.

Genes: SGL_RS03840, SGL_RS13785, SGL_RS02310, SGL_RS06370, SGL_RS03060, SGL_RS10115, SGL_RS16880

Subsystem: Cysteine Metabolism